E. coli iJR904 (bioasp/meneco-pp): Glycerophospholipid metabolism (part 2 of 2)
Organism: an organism or community that the file does not name
219 reactions.
The model file names no subsystems; reactions are grouped by the subsystem or pathway that their identifiers have in BiGG, VMH, KEGG or MetaCyc, so a group may be only a fragment of its pathway.

113. Lysophospholipase L1 (2-acylglycerophosphoglycerol, n-C12:0) (periplasm)
   1-Acyl-sn-glycero-3-phosphoglycerol (n-C12:0) + H2O → Dodecanoate (n-C12:0) + H+ + Glycerophosphoglycerol  (periplasm)

114. Cardiolipin synthase (periplasmic, n-C14:0)
   2 Phosphatidylglycerol (ditetradecanoyl, n-C14:0) ⇌ Glycerol + Cardiolipin (tetratetradecanoyl, n-C14:0)  (periplasm)

115. Cardiolipin hydrolase (periplasm, n-C14:0)
   Cardiolipin (tetratetradecanoyl, n-C14:0) + H2O → Phosphatidylglycerol (ditetradecanoyl, n-C14:0) + 1,2-ditetradecanoyl-sn-glycerol 3-phosphate + H+  (periplasm)

116. Phosphatidate phosphatase (periplasmic, n-C14:0)
   H2O + 1,2-ditetradecanoyl-sn-glycerol 3-phosphate → 1,2-Diacyl-sn-glycerol (ditetradecanoyl, n-C14:0) + Phosphate  (periplasm)

117. Phospholipase A1 (phosphatidate, n-C14:0) (periplasm), EC 3.1.1.32
   H2O + 1,2-ditetradecanoyl-sn-glycerol 3-phosphate → Tetradecanoate (n-C14:0) + 2-tetradecanoyl-sn-glycerol 3-phosphate  (periplasm)

118. Phospholipase A2 (phosphatidate, n-C14:0) (periplasm), EC 3.1.1.4
   H2O + 1,2-ditetradecanoyl-sn-glycerol 3-phosphate → Tetradecanoate (n-C14:0) + 1-tetradecanoyl-sn-glycerol 3-phosphate + H+  (periplasm)

119. Phospholipase A1 (phosphatidylglycerol, n-C14:0) (periplasm)
   H2O + Phosphatidylglycerol (ditetradecanoyl, n-C14:0) → 2-Acyl-sn-glycero-3-phosphoglycerol (n-C14:0) + Tetradecanoate (n-C14:0) + H+  (periplasm)

120. Phospholipase A2 (phosphatidylglycerol, n-C14:0) (periplasm)
   H2O + Phosphatidylglycerol (ditetradecanoyl, n-C14:0) → Tetradecanoate (n-C14:0) + H+ + 1-Acyl-sn-glycero-3-phosphoglycerol (n-C14:0)  (periplasm)

121. Lysophospholipase L1 (2-acylglycerophosphoglycerol, n-C14:0) (periplasm)
   1-Acyl-sn-glycero-3-phosphoglycerol (n-C14:0) + H2O → Tetradecanoate (n-C14:0) + H+ + Glycerophosphoglycerol  (periplasm)

122. Cardiolipin synthase (periplasmic, n-C14:1)
   2 Phosphatidylglycerol (ditetradec-7-enoyl, n-C14:1) ⇌ Cardiolipin (tetratetradec-7-enoyl, n-C14:1) + Glycerol  (periplasm)

123. Cardiolipin hydrolase (periplasm, n-C14:1)
   Cardiolipin (tetratetradec-7-enoyl, n-C14:1) + H2O → Phosphatidylglycerol (ditetradec-7-enoyl, n-C14:1) + 1,2-ditetradec-7-enoyl-sn-glycerol 3-phosphate + H+  (periplasm)

124. Phosphatidate phosphatase (periplasmic, n-C14:1)
   H2O + 1,2-ditetradec-7-enoyl-sn-glycerol 3-phosphate → Phosphate + 1,2-Diacyl-sn-glycerol (ditetradec-7-enoyl, n-C14:1)  (periplasm)

125. Phospholipase A1 (phosphatidate, n-C14:1) (periplasm), EC 3.1.1.32
   H2O + 1,2-ditetradec-7-enoyl-sn-glycerol 3-phosphate → 2-tetradec-7-enoyl-sn-glycerol 3-phosphate + Tetradecenoate (n-C14:1)  (periplasm)

126. Phospholipase A2 (phosphatidate, n-C14:1) (periplasm), EC 3.1.1.4
   H2O + 1,2-ditetradec-7-enoyl-sn-glycerol 3-phosphate → Tetradecenoate (n-C14:1) + 1-tetradec-7-enoyl-sn-glycerol 3-phosphate + H+  (periplasm)

127. Lysophospholipase L1 (2-acylglycerophosphotidate, n-C14:1) (periplasm), EC 3.1.1.5
   1-tetradec-7-enoyl-sn-glycerol 3-phosphate + H2O → Glycerol 3-phosphate + Tetradecenoate (n-C14:1) + H+  (periplasm)

128. Phospholipase A1 (phosphatidylglycerol, n-C14:1) (periplasm)
   H2O + Phosphatidylglycerol (ditetradec-7-enoyl, n-C14:1) → 2-Acyl-sn-glycero-3-phosphoglycerol (n-C14:1) + Tetradecenoate (n-C14:1) + H+  (periplasm)

129. Phospholipase A2 (phosphatidylglycerol, n-C14:1) (periplasm)
   H2O + Phosphatidylglycerol (ditetradec-7-enoyl, n-C14:1) → 1-Acyl-sn-glycero-3-phosphoglycerol (n-C14:1) + Tetradecenoate (n-C14:1) + H+  (periplasm)

130. Lysophospholipase L1 (2-acylglycerophosphoglycerol, n-C14:1) (periplasm)
   1-Acyl-sn-glycero-3-phosphoglycerol (n-C14:1) + H2O → Tetradecenoate (n-C14:1) + H+ + Glycerophosphoglycerol  (periplasm)

131. Cardiolipin synthase (periplasmic, n-C16:0)
   2 Phosphatidylglycerol (dihexadecanoyl, n-C16:0) ⇌ Cardiolipin (tetrahexadecanoyl, n-C16:0) + Glycerol  (periplasm)

132. Cardiolipin hydrolase (periplasm, n-C16:0)
   Cardiolipin (tetrahexadecanoyl, n-C16:0) + H2O → Phosphatidylglycerol (dihexadecanoyl, n-C16:0) + 1,2-dihexadecanoyl-sn-glycerol 3-phosphate + H+  (periplasm)

133. Phosphatidate phosphatase (periplasmic, n-C16:0), EC 3.1.3.4
   H2O + 1,2-dihexadecanoyl-sn-glycerol 3-phosphate → Phosphate + 1,2-Diacyl-sn-glycerol (dihexadecanoyl, n-C16:0)  (periplasm)

134. Phospholipase A1 (phosphatidate, n-C16:0) (periplasm), EC 3.1.1.32
   H2O + 1,2-dihexadecanoyl-sn-glycerol 3-phosphate → 2-hexadecanoyl-sn-glycerol 3-phosphate + Hexadecanoate (n-C16:0)  (periplasm)

135. Phospholipase A2 (phosphatidate, n-C16:0) (periplasm), EC 3.1.1.4
   H2O + 1,2-dihexadecanoyl-sn-glycerol 3-phosphate → 1-hexadecanoyl-sn-glycerol 3-phosphate + Hexadecanoate (n-C16:0) + H+  (periplasm)

136. Lysophospholipase L1 (2-acylglycerophosphotidate, n-C16:0) (periplasm), EC 3.1.1.5
   1-hexadecanoyl-sn-glycerol 3-phosphate + H2O → Hexadecanoate (n-C16:0) + Glycerol 3-phosphate + H+  (periplasm)

137. Apolipoprotein N-acyltransferase (phosphatidylglycerol, periplasm)
   Applipoprotein + Phosphatidylglycerol (dihexadecanoyl, n-C16:0) → Lipoprotein + 2-Acyl-sn-glycero-3-phosphoglycerol (n-C16:0)  (periplasm)

138. Phospholipase A1 (phosphatidylglycerol, n-C16:0) (periplasm)
   H2O + Phosphatidylglycerol (dihexadecanoyl, n-C16:0) → Hexadecanoate (n-C16:0) + 2-Acyl-sn-glycero-3-phosphoglycerol (n-C16:0) + H+  (periplasm)

139. Phospholipase A2 (phosphatidylglycerol, n-C16:0) (periplasm)
   H2O + Phosphatidylglycerol (dihexadecanoyl, n-C16:0) → Hexadecanoate (n-C16:0) + 1-Acyl-sn-glycero-3-phosphoglycerol (n-C16:0) + H+  (periplasm)

140. Lysophospholipase L1 (2-acylglycerophosphoglycerol, n-C16:0) (periplasm)
   1-Acyl-sn-glycero-3-phosphoglycerol (n-C16:0) + H2O → Hexadecanoate (n-C16:0) + H+ + Glycerophosphoglycerol  (periplasm)

141. Cardiolipin synthase (periplasmic, n-C16:1)
   2 Phosphatidylglycerol (dihexadec-9-enoyl, n-C16:1) ⇌ Cardiolipin (tetrahexadec-9-enoyl, n-C16:1) + Glycerol  (periplasm)

142. Cardiolipin hydrolase (periplasm, n-C16:1)
   Cardiolipin (tetrahexadec-9-enoyl, n-C16:1) + H2O → Phosphatidylglycerol (dihexadec-9-enoyl, n-C16:1) + 1,2-dihexadec-9-enoyl-sn-glycerol 3-phosphate + H+  (periplasm)

143. Phospholipase A1 (phosphatidate, n-C16:1) (periplasm)
   H2O + 1,2-dihexadec-9-enoyl-sn-glycerol 3-phosphate → Hexadecenoate (n-C16:1) + 2-hexadec-9-enoyl-sn-glycerol 3-phosphate  (periplasm)

144. Phospholipase A2 (phosphatidate, n-C16:1) (periplasm)
   H2O + 1,2-dihexadec-9-enoyl-sn-glycerol 3-phosphate → 1-hexadec-9-enoyl-sn-glycerol 3-phosphate + Hexadecenoate (n-C16:1) + H+  (periplasm)

145. Lysophospholipase L1 (2-acylglycerophosphotidate, n-C16:1) (periplasm)
   1-hexadec-9-enoyl-sn-glycerol 3-phosphate + H2O → Glycerol 3-phosphate + Hexadecenoate (n-C16:1) + H+  (periplasm)

146. Phospholipase A1 (phosphatidylglycerol, n-C16:1) (periplasm)
   H2O + Phosphatidylglycerol (dihexadec-9-enoyl, n-C16:1) → 2-Acyl-sn-glycero-3-phosphoglycerol (n-C16:1) + Hexadecenoate (n-C16:1) + H+  (periplasm)

147. Phospholipase A2 (phosphatidylglycerol, n-C16:1) (periplasm)
   H2O + Phosphatidylglycerol (dihexadec-9-enoyl, n-C16:1) → 1-Acyl-sn-glycero-3-phosphoglycerol (n-C16:1) + Hexadecenoate (n-C16:1) + H+  (periplasm)

148. Lysophospholipase L1 (2-acylglycerophosphoglycerol, n-C16:1) (periplasm)
   1-Acyl-sn-glycero-3-phosphoglycerol (n-C16:1) + H2O → Hexadecenoate (n-C16:1) + H+ + Glycerophosphoglycerol  (periplasm)

149. Cardiolipin synthase (periplasmic, n-C18:0)
   2 Phosphatidylglycerol (dioctadecanoyl, n-C18:0) ⇌ Glycerol + Cardiolipin (tetraoctadecanoyl, n-C18:0)  (periplasm)

150. Cardiolipin hydrolase (periplasm, n-C18:0)
   Cardiolipin (tetraoctadecanoyl, n-C18:0) + H2O → Phosphatidylglycerol (dioctadecanoyl, n-C18:0) + 1,2-dioctadecanoyl-sn-glycerol 3-phosphate + H+  (periplasm)

151. Phosphatidate phosphatase (periplasmic, n-C18:0)
   H2O + 1,2-dioctadecanoyl-sn-glycerol 3-phosphate → Phosphate + 1,2-Diacyl-sn-glycerol (dioctadecanoyl, n-C18:0)  (periplasm)

152. Phospholipase A1 (phosphatidate, n-C18:0) (periplasm), EC 3.1.1.32
   H2O + 1,2-dioctadecanoyl-sn-glycerol 3-phosphate → 2-octadecanoyl-sn-glycerol 3-phosphate + Octadecanoate (n-C18:0)  (periplasm)

153. Phospholipase A2 (phosphatidate, n-C18:0) (periplasm), EC 3.1.1.4
   H2O + 1,2-dioctadecanoyl-sn-glycerol 3-phosphate → 1-octadecanoyl-sn-glycerol 3-phosphate + Octadecanoate (n-C18:0) + H+  (periplasm)

154. Lysophospholipase L1 (2-acylglycerophosphotidate, n-C18:0) (periplasm), EC 3.1.1.5
   1-octadecanoyl-sn-glycerol 3-phosphate + H2O → Glycerol 3-phosphate + Octadecanoate (n-C18:0) + H+  (periplasm)

155. Phospholipase A1 (phosphatidylglycerol, n-C18:0) (periplasm)
   H2O + Phosphatidylglycerol (dioctadecanoyl, n-C18:0) → 2-Acyl-sn-glycero-3-phosphoglycerol (n-C18:0) + Octadecanoate (n-C18:0) + H+  (periplasm)

156. Cardiolipin synthase (periplasmic, n-C18:1)
   2 Phosphatidylglycerol (dioctadec-11-enoyl, n-C18:1) ⇌ Glycerol + Cardiolipin (tetraoctadec-11-enoyl, n-C18:1)  (periplasm)

157. Cardiolipin hydrolase (periplasm, n-C18:1)
   Cardiolipin (tetraoctadec-11-enoyl, n-C18:1) + H2O → Phosphatidylglycerol (dioctadec-11-enoyl, n-C18:1) + 1,2-dioctadec-11-enoyl-sn-glycerol 3-phosphate + H+  (periplasm)

158. Phosphatidate phosphatase (periplasmic, n-C18:1)
   H2O + 1,2-dioctadec-11-enoyl-sn-glycerol 3-phosphate → Phosphate + 1,2-Diacyl-sn-glycerol (dioctadec-11-enoyl, n-C18:1)  (periplasm)

159. Phospholipase A1 (phosphatidate, n-C18:1) (periplasm)
   H2O + 1,2-dioctadec-11-enoyl-sn-glycerol 3-phosphate → Octadecenoate (n-C18:1) + 2-octadec-11-enoyl-sn-glycerol 3-phosphate  (periplasm)

160. Phospholipase A2 (phosphatidate, n-C18:1) (periplasm)
   H2O + 1,2-dioctadec-11-enoyl-sn-glycerol 3-phosphate → Octadecenoate (n-C18:1) + 1-octadec-11-enoyl-sn-glycerol 3-phosphate + H+  (periplasm)

161. Lysophospholipase L1 (2-acylglycerophosphotidate, n-C18:1) (periplasm)
   1-octadec-11-enoyl-sn-glycerol 3-phosphate + H2O → Octadecenoate (n-C18:1) + Glycerol 3-phosphate + H+  (periplasm)

162. Phospholipase A1 (phosphatidylglycerol, n-C18:1) (periplasm)
   H2O + Phosphatidylglycerol (dioctadec-11-enoyl, n-C18:1) → Octadecenoate (n-C18:1) + H+ + 2-Acyl-sn-glycero-3-phosphoglycerol (n-C18:1)  (periplasm)

163. Phospholipase A2 (phosphatidylglycerol, n-C18:1) (periplasm)
   H2O + Phosphatidylglycerol (dioctadec-11-enoyl, n-C18:1) → Octadecenoate (n-C18:1) + H+ + 1-Acyl-sn-glycero-3-phosphoglycerol (n-C18:1)  (periplasm)

164. Lysophospholipase L1 (2-acylglycerophosphoglycerol, n-C18:1) (periplasm)
   1-Acyl-sn-glycero-3-phosphoglycerol (n-C18:1) + H2O → Octadecenoate (n-C18:1) + H+ + Glycerophosphoglycerol  (periplasm)

165. Lysophospholipase L2 (2-acylglycerophosphotidate, n-C14:0), EC 3.1.1.5
   2-tetradecanoyl-sn-glycerol 3-phosphate + H2O → 2 H+ + Tetradecanoate (n-C14:0) + Glycerol 3-phosphate  (cytosol)

166. Lysophospholipase L2 (2-acylglycerophosphotidate, n-C14:1), EC 3.1.1.5
   2-tetradec-7-enoyl-sn-glycerol 3-phosphate + H2O → 2 H+ + Tetradecenoate (n-C14:1) + Glycerol 3-phosphate  (cytosol)

167. 2-acyl-glycerophospho-ethanolamine acyltransferase (n-C14:1)
   2-Acyl-sn-glycero-3-phosphoethanolamine (n-C14:1) + ATP C10H12N5O13P3 + Tetradecenoate (n-C14:1) → Diphosphate + AMP C10H12N5O7P + Phosphatidylethanolamine (ditetradec-7-enoyl, n-C14:1)  (cytosol)

168. 2-acyl-glycerophospho-glycerol acyltransferase (n-C14:1)
   2-Acyl-sn-glycero-3-phosphoglycerol (n-C14:1) + ATP C10H12N5O13P3 + Tetradecenoate (n-C14:1) → Diphosphate + AMP C10H12N5O7P + Phosphatidylglycerol (ditetradec-7-enoyl, n-C14:1)  (cytosol)

169. Lysophospholipase L2 (acyltransferase, 2-acyl-glycerophosphoethanolamine, n-C14:1)
   2-Acyl-sn-glycero-3-phosphoethanolamine (n-C14:1) + Phosphatidylglycerol (ditetradec-7-enoyl, n-C14:1) → Sn-Glycero-3-phosphoethanolamine + Acyl phosphatidylglycerol (n-C14:1)  (cytosol)

170. Lysophospholipase L2 (acyltransferase, 2-acyl-glycerophosphoglycerol, n-C14:1)
   2-Acyl-sn-glycero-3-phosphoglycerol (n-C14:1) + Phosphatidylglycerol (ditetradec-7-enoyl, n-C14:1) → Glycerophosphoglycerol + Acyl phosphatidylglycerol (n-C14:1)  (cytosol)

171. Lysophospholipase L2 (2-acylglycerophosphotidate, n-C16:0), EC 3.1.1.5
   2-hexadecanoyl-sn-glycerol 3-phosphate + H2O → 2 H+ + Hexadecanoate (n-C16:0) + Glycerol 3-phosphate  (cytosol)

172. Lysophospholipase L2 (2-acylglycerophosphotidate, n-C16:1)
   2-hexadec-9-enoyl-sn-glycerol 3-phosphate + H2O → 2 H+ + Hexadecenoate (n-C16:1) + Glycerol 3-phosphate  (cytosol)

173. Lysophospholipase L2 (2-acylglycerophosphotidate, n-C18:0), EC 3.1.1.5
   2-octadecanoyl-sn-glycerol 3-phosphate + H2O → 2 H+ + Octadecanoate (n-C18:0) + Glycerol 3-phosphate  (cytosol)

174. Lysophospholipase L2 (2-acylglycerophosphotidate, n-C18:1)
   2-octadec-11-enoyl-sn-glycerol 3-phosphate + H2O → 2 H+ + Octadecenoate (n-C18:1) + Glycerol 3-phosphate  (cytosol)

175. Lysophospholipase L2 (2-acylglycerophosphoethanolamine, n-C14:0)
   2-Acyl-sn-glycero-3-phosphoethanolamine (n-C14:0) + H2O → Sn-Glycero-3-phosphoethanolamine + H+ + Tetradecanoate (n-C14:0)  (cytosol)

176. Lysophospholipase L2 (2-acylglycerophosphoethanolamine, n-C14:1)
   2-Acyl-sn-glycero-3-phosphoethanolamine (n-C14:1) + H2O → Sn-Glycero-3-phosphoethanolamine + H+ + Tetradecenoate (n-C14:1)  (cytosol)

177. Lysophospholipase L2 (2-acylglycerophosphoethanolamine, n-C16:0), EC 3.1.1.5
   2-Acyl-sn-glycero-3-phosphoethanolamine (n-C16:0) + H2O → Sn-Glycero-3-phosphoethanolamine + H+ + Hexadecanoate (n-C16:0)  (cytosol)

178. Lysophospholipase L2 (2-acylglycerophosphoethanolamine, n-C16:1)
   2-Acyl-sn-glycero-3-phosphoethanolamine (n-C16:1) + H2O → Sn-Glycero-3-phosphoethanolamine + H+ + Hexadecenoate (n-C16:1)  (cytosol)

179. Lysophospholipase L2 (2-acylglycerophosphoethanolamine, n-C18:0), EC 3.1.1.5
   2-Acyl-sn-glycero-3-phosphoethanolamine (n-C18:0) + H2O → Sn-Glycero-3-phosphoethanolamine + H+ + Octadecanoate (n-C18:0)  (cytosol)

180. Lysophospholipase L2 (2-acylglycerophosphoethanolamine, n-C18:1)
   2-Acyl-sn-glycero-3-phosphoethanolamine (n-C18:1) + H2O → Sn-Glycero-3-phosphoethanolamine + H+ + Octadecenoate (n-C18:1)  (cytosol)

181. Lysophospholipase L2 (2-acylglycerophosphoglycerol, n-C12:0)
   2-Acyl-sn-glycero-3-phosphoglycerol (n-C12:0) + H2O → Dodecanoate (n-C12:0) + H+ + Glycerophosphoglycerol  (cytosol)

182. Lysophospholipase L2 (2-acylglycerophosphoglycerol, n-C14:0)
   2-Acyl-sn-glycero-3-phosphoglycerol (n-C14:0) + H2O → H+ + Glycerophosphoglycerol + Tetradecanoate (n-C14:0)  (cytosol)

183. Lysophospholipase L2 (2-acylglycerophosphoglycerol, n-C16:0)
   2-Acyl-sn-glycero-3-phosphoglycerol (n-C16:0) + H2O → H+ + Glycerophosphoglycerol + Hexadecanoate (n-C16:0)  (cytosol)

184. Lysophospholipase L2 (2-acylglycerophosphoglycerol, n-C16:1)
   2-Acyl-sn-glycero-3-phosphoglycerol (n-C16:1) + H2O → H+ + Hexadecenoate (n-C16:1) + Glycerophosphoglycerol  (cytosol)

185. Lysophospholipase L2 (2-acylglycerophosphoglycerol, n-C18:0)
   2-Acyl-sn-glycero-3-phosphoglycerol (n-C18:0) + H2O → H+ + Octadecanoate (n-C18:0) + Glycerophosphoglycerol  (cytosol)

186. Lysophospholipase L2 (2-acylglycerophosphoglycerol, n-C18:1)
   2-Acyl-sn-glycero-3-phosphoglycerol (n-C18:1) + H2O → H+ + Glycerophosphoglycerol + Octadecenoate (n-C18:1)  (cytosol)

187. Phosphatidylglycerol phosphate phosphatase (periplasm, n-C14:0)
   H2O + Phosphatidylglycerophosphate (ditetradecanoyl, n-C14:0) → Phosphatidylglycerol (ditetradecanoyl, n-C14:0) + Phosphate  (periplasm)

188. Phosphatidylglycerol phosphate phosphatase (periplasm, n-C14:1)
   H2O + Phosphatidylglycerophosphate (ditetradec-7-enoyl, n-C14:1) → Phosphatidylglycerol (ditetradec-7-enoyl, n-C14:1) + Phosphate  (periplasm)

189. Phosphatidylglycerol phosphate phosphatase (periplasm, n-C16:0), EC 3.1.3.27
   H2O + Phosphatidylglycerophosphate (dihexadecanoyl, n-C16:0) → Phosphate + Phosphatidylglycerol (dihexadecanoyl, n-C16:0)  (periplasm)

190. Phosphatidylglycerol phosphate phosphatase (periplasm, n-C16:1), EC 3.1.3.27
   H2O + Phosphatidylglycerophosphate (dihexadec-9-enoyl, n-C16:1) → Phosphatidylglycerol (dihexadec-9-enoyl, n-C16:1) + Phosphate  (periplasm)

191. Phosphatidylglycerol phosphate phosphatase (n-C18:0), EC 3.1.3.27
   H2O + Phosphatidylglycerophosphate (dioctadecanoyl, n-C18:0) → Phosphatidylglycerol (dioctadecanoyl, n-C18:0) + Phosphate  (cytosol)

192. Phosphatidylglycerol phosphate phosphatase (periplasm, n-C18:0), EC 3.1.3.27
   H2O + Phosphatidylglycerophosphate (dioctadecanoyl, n-C18:0) → Phosphate + Phosphatidylglycerol (dioctadecanoyl, n-C18:0)  (periplasm)

193. Phosphatidylglycerol phosphate phosphatase (periplasm, n-C18:1), EC 3.1.3.27
   H2O + Phosphatidylglycerophosphate (dioctadec-11-enoyl, n-C18:1) → Phosphatidylglycerol (dioctadec-11-enoyl, n-C18:1) + Phosphate  (periplasm)

194. Phospholipase A1 (phosphatidylethanolamine, n-C12:0) (periplasm)
   H2O + Phosphatidylethanolamine (didodecanoyl, n-C12:0) → Dodecanoate (n-C12:0) + 2-Acyl-sn-glycero-3-phosphoethanolamine (n-C12:0) + H+  (periplasm)

195. Phospholipase A1 (phosphatidylethanolamine, n-C14:0) (periplasm)
   H2O + Phosphatidylethanolamine (ditetradecanoyl, n-C14:0) → Tetradecanoate (n-C14:0) + 2-Acyl-sn-glycero-3-phosphoethanolamine (n-C14:0) + H+  (periplasm)

196. Phospholipase A1 (phosphatidylethanolamine, n-C14:1) (periplasm)
   H2O + Phosphatidylethanolamine (ditetradec-7-enoyl, n-C14:1) → Tetradecenoate (n-C14:1) + 2-Acyl-sn-glycero-3-phosphoethanolamine (n-C14:1) + H+  (periplasm)

197. Phospholipase A1 (phosphatidylethanolamine, n-C16:0) (periplasm), EC 3.1.1.32
   H2O + Phosphatidylethanolamine (dihexadecanoyl, n-C16:0) → 2-Acyl-sn-glycero-3-phosphoethanolamine (n-C16:0) + Hexadecanoate (n-C16:0) + H+  (periplasm)

198. Phospholipase A1 (phosphatidylethanolamine, n-C16:1) (periplasm)
   H2O + Phosphatidylethanolamine (dihexadec-9enoyl, n-C16:1) → 2-Acyl-sn-glycero-3-phosphoethanolamine (n-C16:1) + Hexadecenoate (n-C16:1) + H+  (periplasm)

199. Phospholipase A1 (phosphatidylethanolamine, n-C18:0) (periplasm), EC 3.1.1.32
   H2O + Phosphatidylethanolamine (dioctadecanoyl, n-C18:0) → 2-Acyl-sn-glycero-3-phosphoethanolamine (n-C18:0) + Octadecanoate (n-C18:0) + H+  (periplasm)

200. Phospholipase A1 (phosphatidylethanolamine, n-C18:1) (periplasm)
   H2O + Phosphatidylethanolamine (dioctadec-11-enoyl, n-C18:1) → Octadecenoate (n-C18:1) + 2-Acyl-sn-glycero-3-phosphoethanolamine (n-C18:1) + H+  (periplasm)

201. Phospholipase A2 (phosphatidylethanolamine, n-C12:0) (periplasm)
   H2O + Phosphatidylethanolamine (didodecanoyl, n-C12:0) → Dodecanoate (n-C12:0) + 1-Acyl-sn-glycero-3-phosphoethanolamine (n-C12:0) + H+  (periplasm)

202. Lysophospholipase L1 (2-acylglycerophosphoethanolamine, n-C12:0) (periplasm)
   1-Acyl-sn-glycero-3-phosphoethanolamine (n-C12:0) + H2O → Dodecanoate (n-C12:0) + H+ + Sn-Glycero-3-phosphoethanolamine  (periplasm)

203. Glycerophosphodiester phosphodiesterase (Glycerophosphoethanolamine), EC 3.1.4.2, 3.1.4.46
   Sn-Glycero-3-phosphoethanolamine + H2O → Ethanolamine + Glycerol 3-phosphate + H+  (periplasm)

204. Phospholipase A2 (phosphatidylethanolamine, n-C14:0) (periplasm)
   H2O + Phosphatidylethanolamine (ditetradecanoyl, n-C14:0) → Tetradecanoate (n-C14:0) + 1-Acyl-sn-glycero-3-phosphoethanolamine (n-C14:0) + H+  (periplasm)

205. Lysophospholipase L1 (2-acylglycerophosphoethanolamine, n-C14:0) (periplasm)
   1-Acyl-sn-glycero-3-phosphoethanolamine (n-C14:0) + H2O → Tetradecanoate (n-C14:0) + H+ + Sn-Glycero-3-phosphoethanolamine  (periplasm)

206. Phospholipase A2 (phosphatidylethanolamine, n-C16:0) (periplasm)
   H2O + Phosphatidylethanolamine (dihexadecanoyl, n-C16:0) → Hexadecanoate (n-C16:0) + 1-Acyl-sn-glycero-3-phosphoethanolamine (n-C16:0) + H+  (periplasm)

207. Lysophospholipase L1 (2-acylglycerophosphoethanolamine, n-C16:0) (periplasm)
   1-Acyl-sn-glycero-3-phosphoethanolamine (n-C16:0) + H2O → Hexadecanoate (n-C16:0) + H+ + Sn-Glycero-3-phosphoethanolamine  (periplasm)

208. Phospholipase A2 (phosphatidylethanolamine, n-C16:1) (periplasm)
   H2O + Phosphatidylethanolamine (dihexadec-9enoyl, n-C16:1) → 1-Acyl-sn-glycero-3-phosphoethanolamine (n-C16:1) + Hexadecenoate (n-C16:1) + H+  (periplasm)

209. Lysophospholipase L1 (2-acylglycerophosphoethanolamine, n-C16:1) (periplasm)
   1-Acyl-sn-glycero-3-phosphoethanolamine (n-C16:1) + H2O → Hexadecenoate (n-C16:1) + H+ + Sn-Glycero-3-phosphoethanolamine  (periplasm)

210. Phospholipase A2 (phosphatidylethanolamine, n-C18:0) (periplasm)
   H2O + Phosphatidylethanolamine (dioctadecanoyl, n-C18:0) → 1-Acyl-sn-glycero-3-phosphoethanolamine (n-C18:0) + Octadecanoate (n-C18:0) + H+  (periplasm)

211. Lysophospholipase L1 (2-acylglycerophosphoethanolamine, n-C18:0) (periplasm)
   1-Acyl-sn-glycero-3-phosphoethanolamine (n-C18:0) + H2O → Octadecanoate (n-C18:0) + H+ + Sn-Glycero-3-phosphoethanolamine  (periplasm)

212. Phospholipase A2 (phosphatidylethanolamine, n-C18:1) (periplasm)
   H2O + Phosphatidylethanolamine (dioctadec-11-enoyl, n-C18:1) → Octadecenoate (n-C18:1) + 1-Acyl-sn-glycero-3-phosphoethanolamine (n-C18:1) + H+  (periplasm)

213. CDP-Diacylglycerol pyrophostatase (n-C12:0), EC 3.6.1.26
   CDP-1,2-didodecanoylglycerol + H2O → 2 H+ + 1,2-didodecanoyl-sn-glycerol 3-phosphate + CMP C9H12N3O8P  (cytosol)

214. CDP-diacylglycerol synthetase (n-C12:0), EC 2.7.7.41
   CTP C9H12N3O14P3 + H+ + 1,2-didodecanoyl-sn-glycerol 3-phosphate → CDP-1,2-didodecanoylglycerol + Diphosphate  (cytosol)

215. Phosphatidate phosphatase (n-C12:0)
   H2O + 1,2-didodecanoyl-sn-glycerol 3-phosphate → 1,2-Diacyl-sn-glycerol (didodecanoyl, n-C12:0) + Phosphate  (cytosol)

216. CDP-Diacylglycerol pyrophostatase (n-C16:1), EC 3.6.1.26
   CDP-1,2-dihexadec-9-enoylglycerol + H2O → 2 H+ + 1,2-dihexadec-9-enoyl-sn-glycerol 3-phosphate + CMP C9H12N3O8P  (cytosol)

217. CDP-diacylglycerol synthetase (n-C16:1), EC 2.7.7.41
   CTP C9H12N3O14P3 + H+ + 1,2-dihexadec-9-enoyl-sn-glycerol 3-phosphate → CDP-1,2-dihexadec-9-enoylglycerol + Diphosphate  (cytosol)

218. Phosphatidate phosphatase (n-C16:1)
   H2O + 1,2-dihexadec-9-enoyl-sn-glycerol 3-phosphate → 1,2-Diacyl-sn-glycerol (dihexadec-9-enoyl, n-C16:1) + Phosphate  (cytosol)

219. Diacylglycerol kinase (n-C16:1)
   1,2-Diacyl-sn-glycerol (dihexadec-9-enoyl, n-C16:1) + ATP C10H12N5O13P3 → ADP C10H12N5O10P2 + H+ + 1,2-dihexadec-9-enoyl-sn-glycerol 3-phosphate  (cytosol)